Peptide metabolism in Comamonas terrigena NBRC 13299
Subsystem of AGORA2 Comamonas terrigena NBRC 13299, a genome-scale metabolic model of Comamonas terrigena NBRC 13299, version 2.01. It holds 18 reactions and 4 genes.

1. Hydrolysis of L-alanyl-L-aspartate (ALAASP1c), EC 3.4.11.23
   L-alanyl-L-aspartate + H2O <=> L-alanine + L-aspartate  (cytosol)
   Genes: (CT3_RS13910 or CT3_RS06315) or CT3_RS05620 or CT3_RS06680
   MetaNetX MNXR63966

2. Hydrolysis of L-alanyl-L-glutamine (ALAGLN1c), EC 3.4.11.23
   L-alanyl-L-glutamine + H2O <=> L-alanine + L-glutamine  (cytosol)
   Genes: (CT3_RS06315 or CT3_RS13910) or CT3_RS05620 or CT3_RS06680
   MetaNetX MNXR63967

3. Hydrolysis of L-alanyl-L-glutamate (ALAGLU1c), EC 3.4.11.23
   L-alanyl-L-glutamate + H2O <=> L-alanine + L-glutamate  (cytosol)
   Genes: (CT3_RS06315 or CT3_RS13910) or CT3_RS05620 or CT3_RS06680
   MetaNetX MNXR46338

4. Hydrolysis of L-alanylglycine (ALAGLY1c), EC 3.4.11.23
   L-alanylglycine + H2O <=> L-alanine + Glycine  (cytosol)
   Genes: (CT3_RS13910 or CT3_RS06315) or CT3_RS05620 or CT3_RS06680
   MetaNetX MNXR63968

5. Hydrolysis of L-alanyl-L-histidine (ALAHIS1c), EC 3.4.11.23
   L-alanyl-L-histidine + H2O <=> L-alanine + L-histidine  (cytosol)
   Genes: (CT3_RS06315 or CT3_RS13910) or CT3_RS05620 or CT3_RS06680
   MetaNetX MNXR63969

6. Hydrolysis of L-alanyl-L-leucine (ALALEU1c), EC 3.4.11.23
   L-alanyl-L-leucine + H2O <=> L-alanine + L-leucine  (cytosol)
   Genes: (CT3_RS13910 or CT3_RS06315) or CT3_RS05620 or CT3_RS06680
   MetaNetX MNXR14387

7. Hydrolysis of L-alanyl-L-threonine (ALATHR1c), EC 3.4.11.23
   L-alanyl-L-threonine + H2O <=> L-alanine + L-threonine  (cytosol)
   Genes: (CT3_RS06315 or CT3_RS13910) or CT3_RS05620 or CT3_RS06680
   MetaNetX MNXR80879

8. Hydrolysis of L-methionyl-L-alanine (METALA1c), EC 3.4.11.23
   H2O + L-methionyl-L-alanine <=> L-alanine + L-methionine  (cytosol)
   Genes: (CT3_RS06315 or CT3_RS13910) or CT3_RS05620 or CT3_RS06680
   MetaNetX MNXR80876

9. Hydrolysis of Glycyl-L-methionine (GLYMET1c), EC 3.4.11.23
   Glycyl-L-methionine + H2O <=> Glycine + L-methionine  (cytosol)
   Genes: (CT3_RS13910 or CT3_RS06315) or CT3_RS05620 or CT3_RS06680
   MetaNetX MNXR63965

10. Hydrolysis of Glycyl-L-asparagine (GLYASN1c), EC 3.4.11.23
   Glycyl-L-asparagine + H2O <=> L-asparagine + Glycine  (cytosol)
   Genes: (CT3_RS06315 or CT3_RS13910) or CT3_RS05620 or CT3_RS06680
   MetaNetX MNXR63971

11. Hydrolysis of Glycyl-L-aspartate (GLYASP1c), EC 3.4.11.23
   Glycyl-L-aspartate + H2O <=> L-aspartate + Glycine  (cytosol)
   Genes: (CT3_RS06315 or CT3_RS13910) or CT3_RS05620 or CT3_RS06680
   MetaNetX MNXR63975

12. Hydrolysis of Glycyl-L-glutamine (GLYGLN1c), EC 3.4.11.23
   Glycyl-L-glutamine + H2O <=> L-glutamine + Glycine  (cytosol)
   Genes: (CT3_RS13910 or CT3_RS06315) or CT3_RS05620 or CT3_RS06680
   MetaNetX MNXR63972

13. Hydrolysis of Glycyl-L-glutamate (GLYGLU1c), EC 3.4.11.23
   Glycyl-L-glutamate + H2O <=> L-glutamate + Glycine  (cytosol)
   Genes: (CT3_RS06315 or CT3_RS13910) or CT3_RS05620 or CT3_RS06680
   MetaNetX MNXR63973

14. Hydrolysis of Glycylleucine (GLYLEUHYDROc), EC 3.4.11.2
   Glycylleucine + H2O <=> Glycine + L-leucine  (cytosol)
   Genes: (CT3_RS06315 or CT3_RS13910) or CT3_RS05620 or CT3_RS06680
   MetaNetX MNXR100349

15. Hydrolysis of Glycylphenylalanine (GLYPHEHYc), EC 3.4.11.2
   Glycylphenylalanine + H2O <=> Glycine + L-phenylalanine  (cytosol)
   Genes: (CT3_RS13910 or CT3_RS06315) or CT3_RS05620 or CT3_RS06680
   MetaNetX MNXR100357

16. Hydrolysis of Prolylglycine (GLYPROPRO1c), EC 3.4.13.18
   Glycylproline + H2O <=> Glycine + L-proline  (cytosol)
   Genes: (CT3_RS13910 or CT3_RS06315) or CT3_RS05620 or CT3_RS06680
   MetaNetX MNXR100360

17. Hydrolysis of Glycyl-L-tyrosine (GLYTYR1c), EC 3.4.11.23
   Glycyl-L-tyrosine + H2O <=> Glycine + L-tyrosine  (cytosol)
   Genes: (CT3_RS13910 or CT3_RS06315) or CT3_RS05620 or CT3_RS06680
   MetaNetX MNXR29607

18. Gly-Cys aminopeptidase (AMPTASEGC)
   Gly-Cys + H2O => L-cysteine + Glycine  (cytosol)
   Genes: (CT3_RS13910 or CT3_RS06315) or CT3_RS05620 or CT3_RS06680
   MetaNetX MNXR29604